One subsystem of AAA027M14 (celawson87/reverseEcology), a genome-scale metabolic model of an organism or community that the file does not name: 5 reactions and 3 genes.
The model file names no subsystems; reactions are grouped by the subsystem or pathway that their identifiers have in BiGG, VMH, KEGG or MetaCyc, so a group may be only a fragment of its pathway.

- NADP + 5-Methyltetrahydrofolate ⇌ NADPH + H+ + 5-10-Methylenetetrahydrofolate in the cytosol. 5-methyltetrahydrofolate:NADP+ oxidoreductase (EC 1.5.1.20), encoded by AAA027M14_CDS_490.
- NAD + 5-Methyltetrahydrofolate ⇌ NADH + H+ + 5-10-Methylenetetrahydrofolate in the cytosol. 5-methyltetrahydrofolate:NAD+ oxidoreductase (EC 1.5.1.20), encoded by AAA027M14_CDS_490.
- NADP + 5-10-Methylenetetrahydrofolate ⇌ NADPH + 5-10-Methenyltetrahydrofolate in the cytosol. 5,10-methylenetetrahydrofolate:NADP+ oxidoreductase (EC 1.5.1.5), encoded by AAA027M14_CDS_170 and AAA027M14_CDS_170.
- H2O + 5-10-Methenyltetrahydrofolate ⇌ H+ + 10-Formyltetrahydrofolate in the cytosol. 5,10-Methenyltetrahydrofolate 5-hydrolase(decyclizing) (EC 3.5.4.9), encoded by AAA027M14_CDS_170 and AAA027M14_CDS_170.
- ATP + 5-Formyltetrahydrofolate → ADP + Phosphate + 5-10-Methenyltetrahydrofolate in the cytosol. 5-Formyltetrahydrofolate cyclo-ligase (ADP-forming) (EC 6.3.3.2), encoded by AAA027M14_CDS_395.

Genes: AAA027M14_CDS_490, AAA027M14_CDS_170, AAA027M14_CDS_395

Subsystem: One carbon pool by folate